Folate Metabolism in Escherichia coli (genome 562.58369)
Subsystem of BiGGr 562_58369, a genome-scale metabolic model of Escherichia coli (genome 562.58369). It holds 9 reactions and 10 genes.
The model file names no subsystems; reactions are grouped by the subsystem or pathway that their identifiers have in BiGG, VMH, KEGG or MetaCyc, so a group may be only a fragment of its pathway.

1. formyltetrahydrofolate deformylase (FTHFD), EC 3.5.1.10
   (6R)-10-formyltetrahydrofolate(2-) + water → formate + hydron + (6S)-5,6,7,8-tetrahydrofolate(2-)  (cytosol)
   Genes: BOGFCJGL_02846

2. formate-tetrahydrofolate ligase (FTHFLi), EC 6.3.4.3
   ATP(4-) + formate + (6S)-5,6,7,8-tetrahydrofolate(2-) → (6R)-10-formyltetrahydrofolate(2-) + ADP(3-) + hydrogenphosphate  (cytosol)

3. methenyltetrahydrofolate cyclohydrolase (MTHFC_1), EC 1.5.1.15, 3.5.4.9
   water + (6R)-5,10-methenyltetrahydrofolate ⇌ (6R)-10-formyltetrahydrofolate(2-) + hydron  (cytosol)
   Genes: BOGFCJGL_04765

4. 5,10-methylenetetrahydrofolate reductase (NADH) (__Ecoli_panGEMs__MTHFR2)
   2 hydron + (6R)-5,10-methylenetetrahydrofolate(2-) + NADH(2-) → 5-Methyltetrahydrofolate + NAD(1-)  (cytosol)
   Genes: BOGFCJGL_03622

5. Glycine Cleavage System (GLYCL), EC 1.4.4.2, 1.8.1.4, 2.1.2.10
   glycine + NAD(1-) + (6S)-5,6,7,8-tetrahydrofolate(2-) → carbon dioxide + (6R)-5,10-methylenetetrahydrofolate(2-) + NADH(2-) + ammonium  (cytosol)
   Genes: BOGFCJGL_00945 and BOGFCJGL_00946 and BOGFCJGL_04273 and BOGFCJGL_00944

6. methylenetetrahydrofolate dehydrogenase (NADP) (MTHFD), EC 1.5.1.5
   (6R)-5,10-methylenetetrahydrofolate(2-) + NADP(3-) ⇌ (6R)-5,10-methenyltetrahydrofolate + NADPH(4-)  (cytosol)
   Genes: BOGFCJGL_04765

7. Aminomethyltransferase (THFAT), EC 2.1.2.10
   water + (6R)-5,10-methenyltetrahydrofolate → (6S)-5-formyltetrahydrofolate(2-) + hydron  (cytosol)
   Genes: BOGFCJGL_01303

8. Aminomethyltransferase (THFAT:2)
   (6S)-5-formyltetrahydrofolate(2-) + hydron → water + (6R)-5,10-methenyltetrahydrofolate  (cytosol)
   Genes: BOGFCJGL_00938

9. Glycolaldehyde dehydrogenase (GCALDD), EC 1.2.1.21
   (Z)-1,2-ethenediol + water + NAD(1-) → glycolate + 2 hydron + NADH(2-)  (cytosol)
   Genes: BOGFCJGL_02537

Genes: BOGFCJGL_02846, BOGFCJGL_00945, BOGFCJGL_00946, BOGFCJGL_04273, BOGFCJGL_00944, BOGFCJGL_04765, BOGFCJGL_03622, BOGFCJGL_02537, BOGFCJGL_01303, BOGFCJGL_00938